Transport, Inner Membrane in Dehalogenimonas lykanthroporepellens BL-DC-9
Subsystem of KBase model GCF_000143165.1, a genome-scale metabolic model of Dehalogenimonas lykanthroporepellens BL-DC-9. It holds 14 reactions and 13 genes.
The model file names no subsystems; reactions are grouped by the subsystem or pathway that their identifiers have in BiGG, VMH, KEGG or MetaCyc, so a group may be only a fragment of its pathway.

1. Cob(1)alamin transport via ABC system, EC 3.6.3.33
   H2O [cytosol] + ATP [cytosol] + Cbl [extracellular space] => ADP [cytosol] + Phosphate [cytosol] + H+ [cytosol] + Cbl [cytosol]
   Genes: DEHLY_RS03595 and DEHLY_RS03600 and DEHLY_RS03605 and DEHLY_RS03610

2. nonpolar-amino-acid-transporting ATPase, EC 3.6.3.22
   H2O [cytosol] + ATP [cytosol] + L-Leucine [extracellular space] => ADP [cytosol] + Phosphate [cytosol] + H+ [cytosol] + L-Leucine [cytosol]
   Genes: DEHLY_RS07270 or DEHLY_RS07260 or DEHLY_RS07265 or DEHLY_RS07255

3. ethanesulfonate transport via ABC system
   H2O [cytosol] + ATP [cytosol] + ethanesulfonate [extracellular space] => ADP [cytosol] + Phosphate [cytosol] + H+ [cytosol] + ethanesulfonate [cytosol]
   Genes: DEHLY_RS07945 and DEHLY_RS07950

4. ATP phosphohydrolase (taurine-importing), EC 3.6.3.36, 3.A.1.17.-
   H2O [cytosol] + ATP [cytosol] + Taurine [extracellular space] => ADP [cytosol] + Phosphate [cytosol] + H+ [cytosol] + Taurine [cytosol]
   Genes: DEHLY_RS07945 and DEHLY_RS07950

5. Isethionate transport via ABC system
   H2O [cytosol] + ATP [cytosol] + Isethionate [extracellular space] => ADP [cytosol] + Phosphate [cytosol] + H+ [cytosol] + Isethionate [cytosol]
   Genes: DEHLY_RS07945 and DEHLY_RS07950

6. butanesulfonate transport via ABC system
   H2O [cytosol] + ATP [cytosol] + butanesulfonate [extracellular space] => ADP [cytosol] + Phosphate [cytosol] + H+ [cytosol] + butanesulfonate [cytosol]
   Genes: DEHLY_RS07945 and DEHLY_RS07950

7. Glycine betaine transport via ABC system, EC 3.A.1.12.-
   H2O [cytosol] + ATP [cytosol] + BET [extracellular space] => ADP [cytosol] + Phosphate [cytosol] + H+ [cytosol] + BET [cytosol]
   Genes: (DEHLY_RS04555 and DEHLY_RS01860) or DEHLY_RS01850

8. nonpolar-amino-acid-transporting ATPase, EC 3.6.3.22
   H2O [cytosol] + ATP [cytosol] + L-Proline [extracellular space] => ADP [cytosol] + Phosphate [cytosol] + H+ [cytosol] + L-Proline [cytosol]
   Genes: (DEHLY_RS04555 and DEHLY_RS01860) or DEHLY_RS01850

9. sulfoacetate transport via ABC system
   H2O [cytosol] + ATP [cytosol] + Sulfoacetate [extracellular space] => ADP [cytosol] + Phosphate [cytosol] + H+ [cytosol] + Sulfoacetate [cytosol]
   Genes: DEHLY_RS07945 and DEHLY_RS07950

10. nonpolar-amino-acid-transporting ATPase, EC 3.6.3.22
   H2O [cytosol] + ATP [cytosol] + L-Isoleucine [extracellular space] => ADP [cytosol] + Phosphate [cytosol] + H+ [cytosol] + L-Isoleucine [cytosol]
   Genes: DEHLY_RS07270 or DEHLY_RS07260 or DEHLY_RS07265 or DEHLY_RS07255

11. methanesulfonate transport via ABC system
   H2O [cytosol] + ATP [cytosol] + methanesulfonate [extracellular space] => ADP [cytosol] + Phosphate [cytosol] + H+ [cytosol] + methanesulfonate [cytosol]
   Genes: DEHLY_RS07945 and DEHLY_RS07950

12. nonpolar-amino-acid-transporting ATPase, EC 3.6.3.22
   H2O [cytosol] + ATP [cytosol] + L-Valine [extracellular space] => ADP [cytosol] + Phosphate [cytosol] + H+ [cytosol] + L-Valine [cytosol]
   Genes: DEHLY_RS07270 or DEHLY_RS07260 or DEHLY_RS07265 or DEHLY_RS07255

13. manganese transport in via proton symport, EC 2.A.55.-.-
   Mn2+ [extracellular space] + H+ [extracellular space] => Mn2+ [cytosol] + H+ [cytosol]

14. D-glucose transport via PEP:Pyr PTS
   D-Glucose [extracellular space] + Phosphoenolpyruvate [cytosol] => Pyruvate [cytosol] + D-glucose-6-phosphate [cytosol]

Genes: DEHLY_RS03595, DEHLY_RS03600, DEHLY_RS03605, DEHLY_RS03610, DEHLY_RS07270, DEHLY_RS07260, DEHLY_RS07265, DEHLY_RS07255, DEHLY_RS07945, DEHLY_RS07950, DEHLY_RS04555, DEHLY_RS01860, DEHLY_RS01850